# Biosynthesis of amino acids - Rhizobium etli bv. mimosae IE4771
KEGG pathway rei01230
Organism: Rhizobium etli bv. mimosae IE4771 (Prokaryotes > Bacteria > Alphaproteobacteria > Rhizobium)
The steps and any description are KEGG's general ones. This genome's genes are matched to them by orthology.
Class: Pathway map

Valine/isoleucine biosynthesis, pyruvate => valine / 2-oxobutanoate => isoleucine (module M00019, complete in this genome):
Step 1: Pyruvate => (S)-2-Acetolactate. (S)-2-Acetolactate + CO2 <=> 2 Pyruvate (R00226, EC 2.2.1.6). Catalysed by acetolactate synthase I/II/III large subunit: ilvI (IE4771_CH02955), IE4771_CH03144, IE4771_PD00280, IE4771_PE00288; acetolactate synthase I/III small subunit: ilvH (IE4771_CH02954).
Step 2: (S)-2-Acetolactate <=> 3-Hydroxy-3-methyl-2-oxobutanoic acid (R05071, EC 1.1.1.86). Catalysed by ketol-acid reductoisomerase: ilvC (IE4771_CH02909).
Step 3: 3-Hydroxy-3-methyl-2-oxobutanoic acid => (R)-2,3-Dihydroxy-3-methylbutanoate. (R)-2,3-Dihydroxy-3-methylbutanoate + NADP+ <=> 3-Hydroxy-3-methyl-2-oxobutanoic acid + NADPH + H+ (R04440, EC 1.1.1.86). Catalysed by ketol-acid reductoisomerase: ilvC.
Alternative to steps 2-3: (S)-2-Acetolactate => (R)-2,3-Dihydroxy-3-methylbutanoate. (R)-2,3-Dihydroxy-3-methylbutanoate + NADP+ <=> (S)-2-Acetolactate + NADPH + H+ (R04439, EC 1.1.1.86). Catalysed by ketol-acid reductoisomerase: ilvC.
Step 4: (R)-2,3-Dihydroxy-3-methylbutanoate => 3-Methyl-2-oxobutanoic acid. (R)-2,3-Dihydroxy-3-methylbutanoate <=> 3-Methyl-2-oxobutanoic acid + H2O (R04441, EC 4.2.1.9). Catalysed by dihydroxy-acid dehydratase: ilvD-1 (IE4771_CH01771).
Step 5: 3-Methyl-2-oxobutanoic acid <=> L-Valine. L-Valine + 2-Oxoglutarate <=> 3-Methyl-2-oxobutanoic acid + L-Glutamate (R01214, EC 2.6.1.42). Catalysed by branched-chain amino acid aminotransferase: IE4771_CH01263, ilvE (IE4771_CH02897).
Step 6: New starting compound: 2-Oxobutanoate => (S)-2-Aceto-2-hydroxybutanoate. Pyruvate + 2-Oxobutanoate <=> (S)-2-Aceto-2-hydroxybutanoate + CO2 (R08648, EC 2.2.1.6). Catalysed by acetolactate synthase I/II/III large subunit: ilvI, IE4771_CH03144, IE4771_PD00280, IE4771_PE00288; acetolactate synthase I/III small subunit: ilvH.
Step 7: (S)-2-Aceto-2-hydroxybutanoate <=> (R)-3-Hydroxy-3-methyl-2-oxopentanoate (R05069, EC 1.1.1.86). Catalysed by ketol-acid reductoisomerase: ilvC.
Step 8: (R)-3-Hydroxy-3-methyl-2-oxopentanoate => (R)-2,3-Dihydroxy-3-methylpentanoate. (R)-2,3-Dihydroxy-3-methylpentanoate + NADP+ <=> (R)-3-Hydroxy-3-methyl-2-oxopentanoate + NADPH + H+ (R05068, EC 1.1.1.86). Catalysed by ketol-acid reductoisomerase: ilvC.
Step 9: (R)-2,3-Dihydroxy-3-methylpentanoate => (S)-3-Methyl-2-oxopentanoic acid. (R)-2,3-Dihydroxy-3-methylpentanoate <=> (S)-3-Methyl-2-oxopentanoic acid + H2O (R05070, EC 4.2.1.9). Catalysed by dihydroxy-acid dehydratase: ilvD-1.
Step 10: (S)-3-Methyl-2-oxopentanoic acid <=> L-Isoleucine. L-Isoleucine + 2-Oxoglutarate <=> (S)-3-Methyl-2-oxopentanoic acid + L-Glutamate (R02199, EC 2.6.1.42). Catalysed by branched-chain amino acid aminotransferase: IE4771_CH01263, ilvE.

Lysine biosynthesis, succinyl-DAP pathway, aspartate => lysine (module M00016, complete in this genome):
Step 1: L-Aspartate => 4-Phospho-L-aspartate. ATP + L-Aspartate <=> ADP + 4-Phospho-L-aspartate (R00480, EC 2.7.2.4). Catalysed by aspartate kinase: lysC (IE4771_CH04071), IE4771_PB00120.
Step 2: 4-Phospho-L-aspartate => L-Aspartate 4-semialdehyde. L-Aspartate 4-semialdehyde + Orthophosphate + NADP+ <=> 4-Phospho-L-aspartate + NADPH + H+ (R02291, EC 1.2.1.11). Catalysed by aspartate-semialdehyde dehydrogenase: asd (IE4771_CH04434).
Step 3: L-Aspartate 4-semialdehyde => (2S,4S)-4-Hydroxy-2,3,4,5-tetrahydrodipicolinate. L-Aspartate 4-semialdehyde + Pyruvate <=> (2S,4S)-4-Hydroxy-2,3,4,5-tetrahydrodipicolinate + H2O (R10147, EC 4.3.3.7). Catalysed by 4-hydroxy-tetrahydrodipicolinate synthase: IE4771_CH00662, dapA-1 (IE4771_CH01440), dapA-2 (IE4771_CH02958), IE4771_CH03415, dapA-3 (IE4771_CH03834), IE4771_CH04202, IE4771_PD00100, IE4771_PD00242, IE4771_PD00408, IE4771_PD00484, IE4771_PE00356.
Step 4: (2S,4S)-4-Hydroxy-2,3,4,5-tetrahydrodipicolinate => 2,3,4,5-Tetrahydrodipicolinate. 2,3,4,5-Tetrahydrodipicolinate + NAD+ + H2O <=> (2S,4S)-4-Hydroxy-2,3,4,5-tetrahydrodipicolinate + NADH + H+ (R04198, EC 1.17.1.8). Catalysed by 4-hydroxy-tetrahydrodipicolinate reductase: dapB-1 (IE4771_CH00190), dapB-2 (IE4771_CH02736). Alternatively: 2,3,4,5-Tetrahydrodipicolinate + NADP+ + H2O <=> (2S,4S)-4-Hydroxy-2,3,4,5-tetrahydrodipicolinate + NADPH + H+ (R04199, EC 1.17.1.8). Catalysed by 4-hydroxy-tetrahydrodipicolinate reductase: dapB-1, dapB-2.
Step 5: 2,3,4,5-Tetrahydrodipicolinate => N-Succinyl-2-L-amino-6-oxoheptanedioate. Succinyl-CoA + 2,3,4,5-Tetrahydrodipicolinate + H2O <=> CoA + N-Succinyl-2-L-amino-6-oxoheptanedioate (R04365, EC 2.3.1.117). Catalysed by 2,3,4,5-tetrahydropyridine-2,6-dicarboxylate N-succinyltransferase: dapD (IE4771_CH00458).
Step 6: N-Succinyl-2-L-amino-6-oxoheptanedioate => N-Succinyl-LL-2,6-diaminoheptanedioate. N-Succinyl-LL-2,6-diaminoheptanedioate + 2-Oxoglutarate <=> N-Succinyl-2-L-amino-6-oxoheptanedioate + L-Glutamate (R04475, EC 2.6.1.17). Catalysed by acetylornithine/N-succinyldiaminopimelate aminotransferase: argD (IE4771_CH00584).
Step 7: N-Succinyl-LL-2,6-diaminoheptanedioate => LL-2,6-Diaminoheptanedioate. N-Succinyl-LL-2,6-diaminoheptanedioate + H2O <=> Succinate + LL-2,6-Diaminoheptanedioate (R02734, EC 3.5.1.18). Catalysed by succinyl-diaminopimelate desuccinylase: dapE (IE4771_CH00457).
Step 8: LL-2,6-Diaminoheptanedioate <=> meso-2,6-Diaminoheptanedioate (R02735, EC 5.1.1.7). Catalysed by diaminopimelate epimerase: dapF (IE4771_CH04289).
Step 9: meso-2,6-Diaminoheptanedioate => L-Lysine. meso-2,6-Diaminoheptanedioate <=> L-Lysine + CO2 (R00451, EC 4.1.1.20). Catalysed by diaminopimelate decarboxylase: lysA (IE4771_CH04113).

Histidine biosynthesis, PRPP => histidine (module M00026, complete in this genome):
Step 1: 5-Phospho-alpha-D-ribose 1-diphosphate => 1-(5-Phospho-D-ribosyl)-ATP. 1-(5-Phospho-D-ribosyl)-ATP + Diphosphate <=> ATP + 5-Phospho-alpha-D-ribose 1-diphosphate (R01071, EC 2.4.2.17). Catalysed by ATP phosphoribosyltransferase: hisG (IE4771_CH00858); ATP phosphoribosyltransferase regulatory subunit: hisZ (IE4771_CH00857).
Step 2: 1-(5-Phospho-D-ribosyl)-ATP => Phosphoribosyl-AMP. 1-(5-Phospho-D-ribosyl)-ATP + H2O <=> Phosphoribosyl-AMP + Diphosphate (R04035, EC 3.6.1.31). Catalysed by phosphoribosyl-ATP pyrophosphohydrolase: hisE (IE4771_CH00041).
Step 3: Phosphoribosyl-AMP => 5-(5-Phospho-D-ribosylaminoformimino)-1-(5-phosphoribosyl)-imidazole-4-carboxamide. Phosphoribosyl-AMP + H2O <=> 5-(5-Phospho-D-ribosylaminoformimino)-1-(5-phosphoribosyl)-imidazole-4-carboxamide (R04037, EC 3.5.4.19). Catalysed by phosphoribosyl-AMP cyclohydrolase: hisI (IE4771_CH02306).
Step 4: 5-(5-Phospho-D-ribosylaminoformimino)-1-(5-phosphoribosyl)-imidazole-4-carboxamide <=> N-(5'-Phospho-D-1'-ribulosylformimino)-5-amino-1-(5''-phospho-D-ribosyl)-4-imidazolecarboxamide (R04640, EC 5.3.1.16). Catalysed by phosphoribosylformimino-5-aminoimidazole carboxamide ribotide isomerase: hisA (IE4771_CH00043).
Step 5: N-(5'-Phospho-D-1'-ribulosylformimino)-5-amino-1-(5''-phospho-D-ribosyl)-4-imidazolecarboxamide => D-erythro-1-(Imidazol-4-yl)glycerol 3-phosphate. N-(5'-Phospho-D-1'-ribulosylformimino)-5-amino-1-(5''-phospho-D-ribosyl)-4-imidazolecarboxamide + L-Glutamine <=> D-erythro-1-(Imidazol-4-yl)glycerol 3-phosphate + 1-(5'-Phosphoribosyl)-5-amino-4-imidazolecarboxamide + L-Glutamate (R04558, EC 4.3.2.10). Catalysed by imidazole glycerol-phosphate synthase subunit HisF: hisF (IE4771_CH00042); imidazole glycerol-phosphate synthase subunit HisH: hisH (IE4771_CH00046).
Step 6: D-erythro-1-(Imidazol-4-yl)glycerol 3-phosphate => 3-(Imidazol-4-yl)-2-oxopropyl phosphate. D-erythro-1-(Imidazol-4-yl)glycerol 3-phosphate <=> 3-(Imidazol-4-yl)-2-oxopropyl phosphate + H2O (R03457, EC 4.2.1.19). Catalysed by imidazoleglycerol-phosphate dehydratase: hisB (IE4771_CH00048).
Step 7: 3-(Imidazol-4-yl)-2-oxopropyl phosphate => L-Histidinol phosphate. L-Histidinol phosphate + 2-Oxoglutarate <=> 3-(Imidazol-4-yl)-2-oxopropyl phosphate + L-Glutamate (R03243, EC 2.6.1.9). Catalysed by histidinol-phosphate aminotransferase: IE4771_CH01422, hisC-1 (IE4771_CH04126), hisC-2 (IE4771_CH04346), hisC-3 (IE4771_PB00174).
Step 8: L-Histidinol phosphate => L-Histidinol. L-Histidinol phosphate + H2O <=> L-Histidinol + Orthophosphate (R03013, EC 3.1.3.15). Catalysed by histidinol-phosphatase: IE4771_CH03885.
Step 9: L-Histidinol => L-Histidinal. L-Histidinol + NAD+ <=> L-Histidinal + NADH + H+ (R03012, EC 1.1.1.23). Catalysed by histidinol dehydrogenase: hisD-1 (IE4771_CH00648).
Step 10: L-Histidinal => L-Histidine. L-Histidinal + H2O + NAD+ <=> L-Histidine + NADH + H+ (R01163, EC 1.1.1.23). Catalysed by histidinol dehydrogenase: hisD-1.

Shikimate pathway, phosphoenolpyruvate + erythrose-4P => chorismate (module M00022, complete in this genome):
Step 1: Phosphoenolpyruvate + D-Erythrose 4-phosphate => 2-Dehydro-3-deoxy-D-arabino-heptonate 7-phosphate. Phosphoenolpyruvate + D-Erythrose 4-phosphate + H2O <=> 2-Dehydro-3-deoxy-D-arabino-heptonate 7-phosphate + Orthophosphate (R01826, EC 2.5.1.54). Catalysed by 3-deoxy-7-phosphoheptulonate synthase: aroG (IE4771_CH02493), IE4771_CH02501.
Step 2: 2-Dehydro-3-deoxy-D-arabino-heptonate 7-phosphate => 3-Dehydroquinate. 2-Dehydro-3-deoxy-D-arabino-heptonate 7-phosphate <=> 3-Dehydroquinate + Orthophosphate (R03083, EC 4.2.3.4). Catalysed by 3-dehydroquinate synthase: aroB (IE4771_CH04141).
Step 3: 3-Dehydroquinate => 3-Dehydroshikimate. 3-Dehydroquinate <=> 3-Dehydroshikimate + H2O (R03084, EC 4.2.1.10). Catalysed by 3-dehydroquinate dehydratase II: aroQ-1 (IE4771_CH01981), aroQ-2 (IE4771_CH02033), aroQ-3 (IE4771_PC00161).
Step 4: 3-Dehydroshikimate => Shikimate. Shikimate + NADP+ <=> 3-Dehydroshikimate + NADPH + H+ (R02413, EC 1.1.1.25). Catalysed by shikimate dehydrogenase: aroE-1 (IE4771_CH00003).
Step 5: Shikimate => Shikimate 3-phosphate. ATP + Shikimate <=> ADP + Shikimate 3-phosphate (R02412, EC 2.7.1.71). Catalysed by shikimate kinase: aroK-1 (IE4771_CH04142), aroK-2 (IE4771_PE00141).
Step 6: Shikimate 3-phosphate => 5-O-(1-Carboxyvinyl)-3-phosphoshikimate. Phosphoenolpyruvate + Shikimate 3-phosphate <=> Orthophosphate + 5-O-(1-Carboxyvinyl)-3-phosphoshikimate (R03460, EC 2.5.1.19). Catalysed by 3-phosphoshikimate 1-carboxyvinyltransferase: aroA (IE4771_CH00925).
Step 7: 5-O-(1-Carboxyvinyl)-3-phosphoshikimate => Chorismate. 5-O-(1-Carboxyvinyl)-3-phosphoshikimate <=> Chorismate + Orthophosphate (R01714, EC 4.2.3.5). Catalysed by chorismate synthase: aroC (IE4771_CH00988).

Tryptophan biosynthesis, chorismate => tryptophan (module M00023, complete in this genome):
Step 1: Chorismate => Anthranilate. Chorismate + Ammonia <=> Anthranilate + Pyruvate + H2O (R00985, EC 4.1.3.27). Catalysed by anthranilate synthase: trpE(G) (IE4771_CH03330). Alternatively: Chorismate + L-Glutamine <=> Anthranilate + Pyruvate + L-Glutamate (R00986, EC 4.1.3.27). Catalysed by anthranilate synthase: trpE(G).
Step 2: Anthranilate => N-(5-Phospho-D-ribosyl)anthranilate. N-(5-Phospho-D-ribosyl)anthranilate + Diphosphate <=> Anthranilate + 5-Phospho-alpha-D-ribose 1-diphosphate (R01073, EC 2.4.2.18). Catalysed by anthranilate phosphoribosyltransferase: trpD (IE4771_CH02276).
Step 3: N-(5-Phospho-D-ribosyl)anthranilate <=> 1-(2-Carboxyphenylamino)-1-deoxy-D-ribulose 5-phosphate (R03509, EC 5.3.1.24). Catalysed by phosphoribosylanthranilate isomerase: trpF (IE4771_CH00020).
Step 4: 1-(2-Carboxyphenylamino)-1-deoxy-D-ribulose 5-phosphate => Indoleglycerol phosphate. 1-(2-Carboxyphenylamino)-1-deoxy-D-ribulose 5-phosphate <=> Indoleglycerol phosphate + CO2 + H2O (R03508, EC 4.1.1.48). Catalysed by indole-3-glycerol phosphate synthase: trpC (IE4771_CH02277).
Step 5: Indoleglycerol phosphate => L-Tryptophan. L-Serine + Indoleglycerol phosphate <=> L-Tryptophan + D-Glyceraldehyde 3-phosphate + H2O (R02722, EC 4.2.1.20). Catalysed by tryptophan synthase alpha chain: trpA (IE4771_CH00022); tryptophan synthase beta chain: trpB (IE4771_CH00021).

Ornithine biosynthesis, glutamate => ornithine (module M00028, complete in this genome):
Step 1: L-Glutamate => N-Acetyl-L-glutamate. Acetyl-CoA + L-Glutamate <=> CoA + N-Acetyl-L-glutamate (R00259, EC 2.3.1.1). Catalysed by glutamate N-acetyltransferase / amino-acid N-acetyltransferase: argJ (IE4771_CH04082).
Step 2: N-Acetyl-L-glutamate => N-Acetyl-L-glutamate 5-phosphate. ATP + N-Acetyl-L-glutamate <=> ADP + N-Acetyl-L-glutamate 5-phosphate (R02649, EC 2.7.2.8). Catalysed by acetylglutamate kinase: argB (IE4771_CH00467).
Step 3: N-Acetyl-L-glutamate 5-phosphate => N-Acetyl-L-glutamate 5-semialdehyde. N-Acetyl-L-glutamate 5-semialdehyde + Orthophosphate + NADP+ <=> N-Acetyl-L-glutamate 5-phosphate + NADPH + H+ (R03443, EC 1.2.1.38). Catalysed by N-acetyl-gamma-glutamyl-phosphate reductase: argC (IE4771_CH01615).
Step 4: N-Acetyl-L-glutamate 5-semialdehyde => N-Acetylornithine. N-Acetylornithine + 2-Oxoglutarate <=> N-Acetyl-L-glutamate 5-semialdehyde + L-Glutamate (R02283, EC 2.6.1.11). Catalysed by acetylornithine/N-succinyldiaminopimelate aminotransferase: argD.
Step 5: N-Acetylornithine => L-Ornithine. N-Acetylornithine + H2O <=> Acetate + L-Ornithine (R00669, EC 3.5.1.16). Catalysed by acetylornithine deacetylase: argE (IE4771_PD00347). Alternatively: N-Acetylornithine + L-Glutamate <=> L-Ornithine + N-Acetyl-L-glutamate (R02282, EC 2.3.1.35). Catalysed by glutamate N-acetyltransferase / amino-acid N-acetyltransferase: argJ.

Glycolysis, core module involving three-carbon compounds (module M00002, complete in this genome):
Step 1: Glycerone phosphate <=> D-Glyceraldehyde 3-phosphate. D-Glyceraldehyde 3-phosphate <=> Glycerone phosphate (R01015, EC 5.3.1.1). Catalysed by triosephosphate isomerase (TIM): tpiA-1 (IE4771_CH02289).
Step 2: D-Glyceraldehyde 3-phosphate <=> 3-Phospho-D-glyceroyl phosphate. D-Glyceraldehyde 3-phosphate + Orthophosphate + NAD+ <=> 3-Phospho-D-glyceroyl phosphate + NADH + H+ (R01061, EC 1.2.1.12). Catalysed by glyceraldehyde 3-phosphate dehydrogenase (phosphorylating): gap (IE4771_CH03791).
Step 3: 3-Phospho-D-glyceroyl phosphate <=> 3-Phospho-D-glycerate. ATP + 3-Phospho-D-glycerate <=> ADP + 3-Phospho-D-glyceroyl phosphate (R01512, EC 2.7.2.3). Catalysed by phosphoglycerate kinase: pgk (IE4771_CH03795).
Step 4: 3-Phospho-D-glycerate <=> 2-Phospho-D-glycerate. 2-Phospho-D-glycerate <=> 3-Phospho-D-glycerate (R01518, EC 5.4.2.11). Catalysed by 2,3-bisphosphoglycerate-dependent phosphoglycerate mutase: gpmA (IE4771_CH00189), IE4771_CH02483.
Step 5: 2-Phospho-D-glycerate <=> Phosphoenolpyruvate. 2-Phospho-D-glycerate <=> Phosphoenolpyruvate + H2O (R00658, EC 4.2.1.11). Catalysed by enolase 1/2/3: eno-1 (IE4771_CH02063), eno-2 (IE4771_CH02346).
Step 6: Phosphoenolpyruvate => Pyruvate. ATP + Pyruvate <=> ADP + Phosphoenolpyruvate (R00200, EC 2.7.1.40). Catalysed by pyruvate kinase: IE4771_CH03854.

Threonine biosynthesis, aspartate => homoserine => threonine (module M00018, complete in this genome):
Step 1: L-Aspartate => 4-Phospho-L-aspartate. Reaction R00480 (lysC, IE4771_PB00120), as in step 1 of module M00016.
Step 2: 4-Phospho-L-aspartate => L-Aspartate 4-semialdehyde. Reaction R02291 (asd), as in step 2 of module M00016.
Step 3: L-Aspartate 4-semialdehyde => L-Homoserine. L-Homoserine + NAD+ <=> L-Aspartate 4-semialdehyde + NADH + H+ (R01773, EC 1.1.1.3). Catalysed by homoserine dehydrogenase: hom-1 (IE4771_CH01988), hom-2 (IE4771_CH03828). Alternatively: L-Homoserine + NADP+ <=> L-Aspartate 4-semialdehyde + NADPH + H+ (R01775, EC 1.1.1.3). Catalysed by homoserine dehydrogenase: hom-1, hom-2.
Step 4: L-Homoserine => O-Phospho-L-homoserine. ATP + L-Homoserine <=> ADP + O-Phospho-L-homoserine (R01771, EC 2.7.1.39). Catalysed by homoserine kinase type II: thrB (IE4771_CH01010), IE4771_CH03837.
Step 5: O-Phospho-L-homoserine => L-Threonine. O-Phospho-L-homoserine + H2O <=> L-Threonine + Orthophosphate (R01466, EC 4.2.3.1). Catalysed by threonine synthase: thrC (IE4771_CH01027).

Pentose phosphate pathway, non-oxidative phase, fructose-6P => ribose-5P (module M00007, complete in this genome):
Step 1: D-Fructose 6-phosphate + D-Glyceraldehyde 3-phosphate <=> D-Erythrose 4-phosphate + D-Xylulose 5-phosphate (R01067, EC 2.2.1.1). Catalysed by transketolase: IE4771_CH02529, IE4771_CH02530, cbbT-1 (IE4771_CH03790), cbbT-2 (IE4771_PA00085), IE4771_PC00327, IE4771_PC00328.
Step 2: D-Erythrose 4-phosphate + D-Fructose 6-phosphate <=> Sedoheptulose 7-phosphate + D-Glyceraldehyde 3-phosphate. Sedoheptulose 7-phosphate + D-Glyceraldehyde 3-phosphate <=> D-Erythrose 4-phosphate + D-Fructose 6-phosphate (R08575, EC 2.2.1.2). Catalysed by transaldolase: tal (IE4771_CH03995).
Step 3: Sedoheptulose 7-phosphate + D-Glyceraldehyde 3-phosphate <=> D-Ribose 5-phosphate + D-Xylulose 5-phosphate (R01641, EC 2.2.1.1). Catalysed by transketolase: IE4771_CH02529, IE4771_CH02530, cbbT-1, cbbT-2, IE4771_PC00327, IE4771_PC00328.
Step 4: D-Xylulose 5-phosphate <=> D-Ribulose 5-phosphate. D-Ribulose 5-phosphate <=> D-Xylulose 5-phosphate (R01529, EC 5.1.3.1). Catalysed by ribulose-phosphate 3-epimerase: rpe (IE4771_CH02411).
Step 5: D-Ribulose 5-phosphate <=> D-Ribose 5-phosphate. D-Ribose 5-phosphate <=> D-Ribulose 5-phosphate (R01056, EC 5.3.1.6). Catalysed by ribose 5-phosphate isomerase A: rpiA (IE4771_CH02507).

Serine biosynthesis, glycerate-3P => serine (module M00020, complete in this genome):
Step 1: 3-Phospho-D-glycerate <=> 3-Phosphonooxypyruvate. 3-Phospho-D-glycerate + NAD+ <=> 3-Phosphonooxypyruvate + NADH + H+ (R01513, EC 1.1.1.95). Catalysed by D-3-phosphoglycerate dehydrogenase / 2-oxoglutarate reductase: IE4771_CH00807, IE4771_CH02340, serA-1 (IE4771_CH03744), serA-2 (IE4771_PA00044), IE4771_PD00388.
Step 2: 3-Phosphonooxypyruvate <=> O-Phospho-L-serine. O-Phospho-L-serine + 2-Oxoglutarate <=> 3-Phosphonooxypyruvate + L-Glutamate (R04173, EC 2.6.1.52). Catalysed by phosphoserine aminotransferase: serC (IE4771_CH03745).
Step 3: O-Phospho-L-serine => L-Serine. O-Phospho-L-serine + H2O <=> L-Serine + Orthophosphate (R00582, EC 3.1.3.3). Catalysed by phosphoserine phosphatase: IE4771_CH02962.

Phenylalanine biosynthesis, chorismate => phenylpyruvate => phenylalanine (module M00024, complete in this genome):
Step 1: Chorismate <=> Prephenate (R01715, EC 5.4.99.5). Catalysed by chorismate mutase: IE4771_CH04292.
Step 2: Prephenate => Phenylpyruvate. Prephenate <=> Phenylpyruvate + H2O + CO2 (R01373, EC 4.2.1.51). Catalysed by prephenate dehydratase: IE4771_CH00149.
Step 3: Phenylpyruvate => L-Phenylalanine. L-Phenylalanine + 2-Oxoglutarate <=> Phenylpyruvate + L-Glutamate (R00694, EC 2.6.1.1, 2.6.1.57, 2.6.1.9). Catalysed by aspartate aminotransferase: aatA-1 (IE4771_CH03255), aatA-2 (IE4771_PE00652); histidinol-phosphate aminotransferase: IE4771_CH01422, hisC-1, hisC-2, hisC-3; aromatic-amino-acid transaminase: IE4771_PD00279.

Tyrosine biosynthesis, chorismate => arogenate => tyrosine (module M00040, complete in this genome):
Step 1: Chorismate => Prephenate. Reaction R01715 (IE4771_CH04292), as in step 1 of module M00024.
Step 2: Prephenate => L-Arogenate. Oxaloacetate + L-Arogenate <=> L-Aspartate + Prephenate (R01731, EC 2.6.1.57). Catalysed by aromatic-amino-acid transaminase: IE4771_PD00279.
Step 3: L-Arogenate => L-Tyrosine. L-Arogenate + NAD+ <=> L-Tyrosine + CO2 + NADH + H+ (R00732, EC 1.3.1.43). Catalysed by cyclohexadieny/prephenate dehydrogenase: tyrC (IE4771_CH04125).

Citrate cycle, first carbon oxidation, oxaloacetate => 2-oxoglutarate (module M00010, complete in this genome):
Step 1: Oxaloacetate + Acetyl-CoA => Citrate. Citrate + CoA <=> Acetyl-CoA + H2O + Oxaloacetate (R00351, EC 2.3.3.1). Catalysed by citrate synthase: gltA (IE4771_CH02057), IE4771_CH02284, citA (IE4771_CH02285).
Step 2: Citrate => Isocitrate. Citrate <=> cis-Aconitate + H2O (R01325, EC 4.2.1.3). Catalysed by aconitate hydratase: acnA-1 (IE4771_CH00971), acnA-2 (IE4771_CH04278). Then: Isocitrate <=> cis-Aconitate + H2O (R01900, EC 4.2.1.3). Catalysed by aconitate hydratase: acnA-1, acnA-2. Alternatively: Citrate <=> Isocitrate (R01324, EC 4.2.1.3). Catalysed by aconitate hydratase: acnA-1, acnA-2.
Step 3: Isocitrate => 2-Oxoglutarate. Isocitrate + NADP+ <=> Oxalosuccinate + NADPH + H+ (R01899, EC 1.1.1.42). Catalysed by isocitrate dehydrogenase: icd (IE4771_CH02448). Then: Oxalosuccinate <=> 2-Oxoglutarate + CO2 (R00268, EC 1.1.1.42). Catalysed by isocitrate dehydrogenase: icd. Alternatively: Isocitrate + NADP+ <=> 2-Oxoglutarate + CO2 + NADPH + H+ (R00267, EC 1.1.1.42). Catalysed by isocitrate dehydrogenase: icd.

Proline biosynthesis, glutamate => proline (module M00015, complete in this genome):
Step 1: L-Glutamate => L-Glutamyl 5-phosphate. ATP + L-Glutamate <=> ADP + L-Glutamyl 5-phosphate (R00239, EC 2.7.2.11). Catalysed by glutamate 5-kinase: proB (IE4771_CH04404).
Step 2: L-Glutamyl 5-phosphate => L-Glutamate 5-semialdehyde. L-Glutamate 5-semialdehyde + Orthophosphate + NADP+ <=> L-Glutamyl 5-phosphate + NADPH + H+ (R03313, EC 1.2.1.41). Catalysed by glutamate-5-semialdehyde dehydrogenase: proA (IE4771_CH04405).
Step 3: L-Glutamate 5-semialdehyde => (S)-1-Pyrroline-5-carboxylate. L-Glutamate 5-semialdehyde <=> (S)-1-Pyrroline-5-carboxylate + H2O (R03314). Non-enzymatic.
Step 4: (S)-1-Pyrroline-5-carboxylate => L-Proline. L-Proline + NADP+ <=> (S)-1-Pyrroline-5-carboxylate + NADPH + H+ (R01251, EC 1.5.1.2). Catalysed by pyrroline-5-carboxylate reductase: proC (IE4771_CH03271), IE4771_PD00490.

Arginine biosynthesis, ornithine => arginine (module M00844, complete in this genome):
Step 1: Carbamoyl phosphate + L-Ornithine => L-Citrulline. Carbamoyl phosphate + L-Ornithine <=> Orthophosphate + L-Citrulline (R01398, EC 2.1.3.3). Catalysed by ornithine carbamoyltransferase: argF (IE4771_CH00585), IE4771_CH03014.
Step 2: L-Citrulline + L-Aspartate => N-(L-Arginino)succinate. ATP + L-Citrulline + L-Aspartate <=> AMP + Diphosphate + N-(L-Arginino)succinate (R01954, EC 6.3.4.5). Catalysed by argininosuccinate synthase: IE4771_CH02728, argG (IE4771_CH04258).
Step 3: N-(L-Arginino)succinate => L-Arginine + Fumarate. N-(L-Arginino)succinate <=> Fumarate + L-Arginine (R01086, EC 4.3.2.1). Catalysed by argininosuccinate lyase: argH (IE4771_CH04111).

Cysteine biosynthesis, serine => cysteine (module M00021, complete in this genome):
Step 1: L-Serine => O-Acetyl-L-serine. L-Serine + Acetyl-CoA <=> O-Acetyl-L-serine + CoA (R00586, EC 2.3.1.30). Catalysed by serine O-acetyltransferase: cysE-1 (IE4771_CH02016), cysE-2 (IE4771_CH03949).
Step 2: O-Acetyl-L-serine + Hydrogen sulfide => L-Cysteine. O-Acetyl-L-serine + Hydrogen sulfide <=> L-Cysteine + Acetate (R00897, EC 2.5.1.47). Catalysed by cysteine synthase: cysK (IE4771_CH00358), cysB (IE4771_CH01859).

Methionine biosynthesis, aspartate => homoserine => methionine (module M00017, partly present):
Step 1: L-Aspartate => 4-Phospho-L-aspartate. Reaction R00480 (lysC, IE4771_PB00120), as in step 1 of module M00016.
Step 2: 4-Phospho-L-aspartate => L-Aspartate 4-semialdehyde. Reaction R02291 (asd), as in step 2 of module M00016.
Step 3: L-Aspartate 4-semialdehyde => L-Homoserine. Reaction R01773 (hom-1, hom-2), as in step 3 of module M00018. Alternatively: Reaction R01775 (hom-1, hom-2), as in step 3 of module M00018.
Step 4: L-Homoserine => O-Succinyl-L-homoserine. Succinyl-CoA + L-Homoserine <=> CoA + O-Succinyl-L-homoserine (R01777, EC 2.3.1.46). Catalysed by homoserine O-succinyltransferase/O-acetyltransferase: metA (IE4771_CH04369).
Step 5: O-Succinyl-L-homoserine => L-Cystathionine. Reaction R03260. No gene is listed for this step.
Step 6: From the product of step 3: L-Homoserine => O-Phospho-L-homoserine. Reaction R01771 (thrB, IE4771_CH03837), as in step 4 of module M00018.
Step 7: O-Phospho-L-homoserine => L-Cystathionine. Reaction R13363. No gene is listed for this step.
Step 8: L-Cystathionine => L-Homocysteine. L-Cystathionine + H2O <=> L-Homocysteine + Ammonia + Pyruvate (R01286, EC 4.4.1.13). Catalysed by cysteine-S-conjugate beta-lyase: metC (IE4771_CH02012); cysteine-S-conjugate beta-lyase: IE4771_CH02090.
Step 9: L-Homocysteine => L-Methionine. 5-Methyltetrahydrofolate + L-Homocysteine <=> Tetrahydrofolate + L-Methionine (R00946, EC 2.1.1.13). Catalysed by 5-methyltetrahydrofolate--homocysteine methyltransferase: metH (IE4771_CH03170).

Tyrosine biosynthesis, chorismate => HPP => tyrosine (module M00025, partly present):
Step 1: Chorismate => Prephenate. Reaction R01715 (IE4771_CH04292), as in step 1 of module M00024.
Step 2: Prephenate => 3-(4-Hydroxyphenyl)pyruvate. Prephenate + NAD+ <=> 3-(4-Hydroxyphenyl)pyruvate + CO2 + NADH + H+ (R01728, EC 1.3.1.12). Catalysed by cyclohexadieny/prephenate dehydrogenase: tyrC.
Step 3: 3-(4-Hydroxyphenyl)pyruvate => L-Tyrosine. L-Tyrosine + 2-Oxoglutarate <=> 3-(4-Hydroxyphenyl)pyruvate + L-Glutamate (R00734, EC 2.6.1.1, 2.6.1.57, 2.6.1.9). Catalysed by aspartate aminotransferase: aatA-1, aatA-2; histidinol-phosphate aminotransferase: IE4771_CH01422, hisC-1, hisC-2, hisC-3; aromatic-amino-acid transaminase: IE4771_PD00279.

Isoleucine biosynthesis, pyruvate => 2-oxobutanoate (module M00535, partly present):
Step 1: Pyruvate => (R)-2-Methylmalate. Reaction R07399. No gene is listed for this step.
Step 2: (R)-2-Methylmalate => 2-Methylmaleate. (R)-2-Methylmalate <=> 2-Methylmaleate + H2O (R03896, EC 4.2.1.35). Catalysed by 3-isopropylmalate/(R)-2-methylmalate dehydratase large subunit: leuC (IE4771_CH04299); 3-isopropylmalate/(R)-2-methylmalate dehydratase small subunit: leuD (IE4771_CH04428).
Step 3: 2-Methylmaleate => D-erythro-3-Methylmalate. 2-Methylmaleate + H2O <=> D-erythro-3-Methylmalate (R03898, EC 4.2.1.35). Catalysed by 3-isopropylmalate/(R)-2-methylmalate dehydratase large subunit: leuC; 3-isopropylmalate/(R)-2-methylmalate dehydratase small subunit: leuD.
Step 4: D-erythro-3-Methylmalate => 2-Oxobutanoate. 2-Oxobutanoate + CO2 + NADH + H+ <=> D-erythro-3-Methylmalate + NAD+ (R00994, EC 1.1.1.85). Catalysed by 3-isopropylmalate dehydrogenase: leuB-1 (IE4771_CH00973), leuB-2 (IE4771_CH04430), IE4771_PA00079.

Further reactions:
N-Acetyl-L-citrulline => L-Citrulline. N-Acetyl-L-citrulline + H2O <=> Acetate + L-Citrulline (R09107, EC 3.5.1.16). Catalysed by acetylornithine deacetylase: argE.
L-Threonine => 2-Oxobutanoate. L-Threonine <=> 2-Oxobutanoate + Ammonia (R00996, EC 4.3.1.19). Catalysed by threonine dehydratase: ilvA (IE4771_CH01843), IE4771_CH03847, eutB (IE4771_PD00202), IE4771_PD00599; L-serine/L-threonine ammonia-lyase: IE4771_CH04429.
L-Methionine => S-Adenosyl-L-methionine. Orthophosphate + Diphosphate + S-Adenosyl-L-methionine <=> ATP + L-Methionine + H2O (R00177, EC 2.5.1.6). Catalysed by S-adenosylmethionine synthetase: metK (IE4771_CH00407).
S-Adenosyl-L-homocysteine => S-Ribosyl-L-homocysteine. S-Adenosyl-L-homocysteine + H2O <=> S-Ribosyl-L-homocysteine + Adenine (R00194, EC 3.2.2.9). Catalysed by adenosylhomocysteine nucleosidase: IE4771_CH00321.
L-Arginine => L-Ornithine + Urea. L-Arginine + H2O <=> L-Ornithine + Urea (R00551, EC 3.5.3.1). Catalysed by arginase: arcB (IE4771_CH04174).
D-Fructose 1,6-bisphosphate <=> D-Glyceraldehyde 3-phosphate. D-Fructose 1,6-bisphosphate <=> Glycerone phosphate + D-Glyceraldehyde 3-phosphate (R01068, EC 4.1.2.13). Catalysed by fructose-bisphosphate aldolase, class I: IE4771_CH03796; fructose-bisphosphate aldolase, class II: cbbA (IE4771_PA00087).
L-Arogenate => L-Phenylalanine. L-Arogenate <=> L-Phenylalanine + H2O + CO2 (R00691, EC 4.2.1.51). Catalysed by prephenate dehydratase: IE4771_CH00149.
D-Ribose 5-phosphate => 5-Phospho-alpha-D-ribose 1-diphosphate. ATP + D-Ribose 5-phosphate <=> AMP + 5-Phospho-alpha-D-ribose 1-diphosphate (R01049, EC 2.7.6.1). Catalysed by ribose-phosphate pyrophosphokinase: prs (IE4771_CH03280).
L-Aspartate 4-semialdehyde => L-2,4-Diaminobutanoate. L-Glutamate + L-Aspartate 4-semialdehyde <=> 2-Oxoglutarate + L-2,4-Diaminobutanoate (R06977, EC 2.6.1.76). Catalysed by diaminobutyrate-2-oxoglutarate transaminase: ectB-1 (IE4771_PA00031), ectB-2 (IE4771_PB00122).
Pyruvate => Oxaloacetate. ATP + Pyruvate + HCO3- <=> ADP + Orthophosphate + Oxaloacetate (R00344, EC 6.4.1.1). Catalysed by pyruvate carboxylase: pyc (IE4771_CH04338).
3-Methyl-2-oxobutanoic acid => alpha-Isopropylmalate. alpha-Isopropylmalate + CoA <=> Acetyl-CoA + 3-Methyl-2-oxobutanoic acid + H2O (R01213, EC 2.3.3.13). Catalysed by 2-isopropylmalate synthase: IE4771_CH01481, leuA (IE4771_CH03321).
alpha-Isopropylmalate => (2R,3S)-3-Isopropylmalate. (2R,3S)-3-Isopropylmalate <=> alpha-Isopropylmalate (R10170, EC 4.2.1.33). Catalysed by 3-isopropylmalate/(R)-2-methylmalate dehydratase large subunit: leuC; 3-isopropylmalate/(R)-2-methylmalate dehydratase small subunit: leuD.
(2R,3S)-3-Isopropylmalate => 4-Methyl-2-oxopentanoate. (2R,3S)-3-Isopropylmalate + NAD+ <=> 4-Methyl-2-oxopentanoate + CO2 + NADH + H+ (R10052, EC 1.1.1.85). Catalysed by 3-isopropylmalate dehydrogenase: leuB-1, leuB-2, IE4771_PA00079.
L-Aspartate <=> Oxaloacetate. L-Aspartate + 2-Oxoglutarate <=> Oxaloacetate + L-Glutamate (R00355, EC 2.6.1.1). Catalysed by aspartate aminotransferase: aatA-1, aatA-2.
L-Glutamate => L-Glutamine. ATP + L-Glutamate + Ammonia <=> ADP + Orthophosphate + L-Glutamine (R00253, EC 6.3.1.2). Catalysed by glutamine synthetase: IE4771_CH00760, IE4771_CH01404, glnA (IE4771_CH02201), IE4771_CH03152, glnII (IE4771_CH03365), glnT (IE4771_PC00383).
L-Glutamine => L-Glutamate. 2 L-Glutamate + NADP+ <=> L-Glutamine + 2-Oxoglutarate + NADPH + H+ (R00114, EC 1.4.1.13). Catalysed by glutamate synthase (NADPH) large chain: gltB (IE4771_CH03879); glutamate synthase (NADPH) small chain: gltD (IE4771_CH03878).
L-Threonine <=> Glycine. L-Threonine <=> Glycine + Acetaldehyde (R00751, EC 4.1.2.48). Catalysed by threonine aldolase: ltaE-1 (IE4771_CH03880), ltaE-2 (IE4771_PD00592).
Glycine <=> L-Serine. 5,10-Methylenetetrahydrofolate + Glycine + H2O <=> Tetrahydrofolate + L-Serine (R00945, EC 2.1.2.1). Catalysed by glycine hydroxymethyltransferase: glyA-1 (IE4771_CH01563), glyA-2 (IE4771_CH02104).
L-Serine => Pyruvate. L-Serine <=> Pyruvate + Ammonia (R00220, EC 4.3.1.17, 4.3.1.19). Catalysed by L-serine dehydratase: sdaA (IE4771_CH02318); threonine dehydratase: ilvA, IE4771_CH03847, eutB, IE4771_PD00599; L-serine/L-threonine ammonia-lyase: IE4771_CH04429.
(S)-1-Pyrroline-5-carboxylate => L-Proline. L-Proline + NAD+ <=> (S)-1-Pyrroline-5-carboxylate + NADH + H+ (R01248, EC 1.5.1.2). Catalysed by pyrroline-5-carboxylate reductase: proC, IE4771_PD00490.
O-Phospho-L-serine => L-Cysteine. O-Phospho-L-serine + Hydrogen sulfide <=> L-Cysteine + Orthophosphate (R07274, EC 2.5.1.47). Catalysed by cysteine synthase: cysK, cysB.
L-Phenylalanine => L-Tyrosine. Tetrahydrobiopterin + L-Phenylalanine + Oxygen <=> Dihydrobiopterin + L-Tyrosine + H2O (R01795, EC 1.14.16.1). Catalysed by phenylalanine-4-hydroxylase: phhA (IE4771_CH01814).
L-Histidinol => L-Histidine. L-Histidinol + 2 NAD+ + H2O <=> L-Histidine + 2 NADH + 2 H+ (R01158, EC 1.1.1.23). Catalysed by histidinol dehydrogenase: hisD-1.
L-Leucine <=> 4-Methyl-2-oxopentanoate. L-Leucine + 2-Oxoglutarate <=> 4-Methyl-2-oxopentanoate + L-Glutamate (R01090, EC 2.6.1.42). Catalysed by branched-chain amino acid aminotransferase: IE4771_CH01263, ilvE.

Modules complete in this genome:
Valine/isoleucine biosynthesis, pyruvate => valine / 2-oxobutanoate => isoleucine (M00019)
Serine biosynthesis, glycerate-3P => serine (M00020)
Cysteine biosynthesis, serine => cysteine (M00021)
Shikimate pathway, phosphoenolpyruvate + erythrose-4P => chorismate (M00022)
Tryptophan biosynthesis, chorismate => tryptophan (M00023)
Phenylalanine biosynthesis, chorismate => phenylpyruvate => phenylalanine (M00024)
Histidine biosynthesis, PRPP => histidine (M00026)
Ornithine biosynthesis, glutamate => ornithine (M00028)
Tyrosine biosynthesis, chorismate => arogenate => tyrosine (M00040)
Citrate cycle, first carbon oxidation, oxaloacetate => 2-oxoglutarate (M00010)
Glycolysis, core module involving three-carbon compounds (M00002)
PRPP biosynthesis, ribose-5P => PRPP (M00005)
Pentose phosphate pathway, non-oxidative phase, fructose-6P => ribose-5P (M00007)
Proline biosynthesis, glutamate => proline (M00015)
Lysine biosynthesis, succinyl-DAP pathway, aspartate => lysine (M00016)
Threonine biosynthesis, aspartate => homoserine => threonine (M00018)
Isoleucine biosynthesis, threonine => 2-oxobutanoate => isoleucine (M00570)
Leucine biosynthesis, 2-oxoisovalerate => 2-oxoisocaproate (M00432)
Arginine biosynthesis, ornithine => arginine (M00844)
